De Novo Triacylglycerol Biosynthesis TG(i-20:0/17:0/8:0) (SMP0040023, PW040927)

Organism: Homo sapiens
Category: Metabolic

Summary
A triglyceride (TG, triacylglycerol, TAG, or triacylglyceride) is an ester derived from glycerol and three fatty acids. Triglycerides are the main constituents of body fat in humans and other animals, as well as vegetable fat. They are also present in the blood to enable the bidirectional transference of adipose fat and blood glucose from the liver, and are a major component of human skin oils. (Wikipedia) De novo biosynthesis of triglycerides is also known as the phosphatidic acid pathway, and it is mainly associated with the liver and adipose tissue. All membrane-localized enzymes are coloured dark green in the image. First, dihydroxyacetone phosphate (or glycerone phosphate) from glycolysis is used by the cytosolic enzyme glycerol-3-phosphate dehydrogenase [NAD(+)] to synthesize sn-glycerol 3-phosphate. Second, the mitochondrial outer membrane enzyme glycerol-3-phosphate acyltransferase esterifies an acyl-group to the sn-1 position of sn-glycerol 3-phosphate to form 1-acyl-sn-glycerol 3-phosphate (lysophosphatidic acid or LPA). The next three steps are localized to the endoplasmic reticulum membrane. The enzyme 1-acyl-sn-glycerol-3-phosphate acyltransferase converts LPA into phosphatidic acid (1,2-diacyl-sn-glycerol 3-phosphate) by esterifying an acyl-group to the sn-2 position of the glycerol backbone. Next, magnesium-dependent phosphatidate phosphatase catalyzes the conversion of phosphatidic acid into diacylglycerol. Last, the enzyme diacylglycerol O-acyltransferase synthesizes triacylglycerol from diacylglycerol and a fatty acyl-CoA.

Reactions
1. NADH + Dihydroxyacetone phosphate + Hydrogen Ion => NAD + Glycerol 3-phosphate; catalyst: Glycerol-3-phosphate dehydrogenase [NAD(+)], cytoplasmic (GPD1)
2. Isoeicosanoyl-CoA + Glycerol 3-phosphate => Coenzyme A + LPA(i-20:0/0:0); catalyst: Glycerol-3-phosphate acyltransferase 1, mitochondrial (GPAM)
3. Heptadecanoyl-CoA + LPA(i-20:0/0:0) => Coenzyme A + PA(i-20:0/17:0); catalyst: 1-acyl-sn-glycerol-3-phosphate acyltransferase alpha (AGPAT1)
4. Water + PA(i-20:0/17:0) => DG(i-20:0/17:0/0:0) + Phosphate; catalyst: Phosphatidate phosphatase LPIN1 (LPIN1)
5. DG(i-20:0/17:0/0:0) + Octanoyl-CoA => Coenzyme A + TG(i-20:0/17:0/8:0); catalyst: Diacylglycerol O-acyltransferase 1 (DGAT1)

Linked pathways
Glycolysis via Dihydroxyacetone phosphate

Proteins
Glycerol-3-phosphate acyltransferase 1, mitochondrial (GPAM, Q9HCL2); Glycerol-3-phosphate dehydrogenase [NAD(+)], cytoplasmic (GPD1, P21695); 1-acyl-sn-glycerol-3-phosphate acyltransferase alpha (AGPAT1, Q99943); Diacylglycerol O-acyltransferase 1 (DGAT1, O75907); Phosphatidate phosphatase LPIN1 (LPIN1, Q14693)

Metabolites
Coenzyme A; DG(i-20:0/17:0/0:0); Dihydroxyacetone phosphate; Glycerol 3-phosphate; Heptadecanoyl-CoA; Hydrogen Ion; Isoeicosanoyl-CoA; LPA(i-20:0/0:0); NAD; NADH; Octanoyl-CoA; PA(i-20:0/17:0); Phosphate; TG(i-20:0/17:0/8:0); Water

References
PMID 18238778, PMID 21873652, PMID 16214399, PMID 8944226, PMID 24549054, PMID 7772607, PMID 14702039, PMID 17974005